AGORA2 Enterococcus faecalis Com 6: Transport, extracellular (part 1 of 2)
Organism: Enterococcus faecalis Com 6
170 reactions and 178 genes.

- 1,5-Diaminopentane [cytosol] -> 1,5-Diaminopentane [extracellular space]. 1,5-Diaminopentane (cadaverine) export, no gene assigned.
- 2-Oxobutanoate [extracellular space] + H+ [extracellular space] <-> 2-Oxobutanoate [cytosol] + H+ [cytosol]. 2-Oxobutanoate transport via proton symport, reversible, no gene assigned.
- 4-Aminobenzoate [extracellular space] + H+ [extracellular space] -> 4-Aminobenzoate [cytosol] + H+ [cytosol]. 4-aminobenzoic acid transport via proton symport, no gene assigned.
- 5-Fluorouracil [extracellular space] <-> 5-Fluorouracil [cytosol]. 5-Fluorouracil transport via Faciliated Diffusion, no gene assigned.
- Acetaldehyde [extracellular space] <-> Acetaldehyde [cytosol]. Acetaldehyde Reversible Transport, no gene assigned.
- N-acetyl-D-glucosamine [extracellular space] + H+ [extracellular space] -> N-acetyl-D-glucosamine [cytosol] + H+ [cytosol]. N-acetylglucosamine transport via proton symport irreversible, no gene assigned.
- N-acetyl-D-glucosamine [extracellular space] + Phosphoenolpyruvate [cytosol] -> N-acetyl-D-glucosamine 6-phosphate(2-) [cytosol] + Pyruvate [cytosol]. N-Acetyl-D-glucosamine transport via PEP:Pyr PTS (EC 2.7.1.69), encoded by unknown gene and UE7_RS09700 and UE7_RS09700 and UE7_RS05805.
- H+ [extracellular space] + Pyruvate [extracellular space] <-> H+ [cytosol] + Pyruvate [cytosol]. Transport of Pyruvate Reversible via Proton Symport, no gene assigned.
- (R)-Acetoin [extracellular space] <-> (R)-Acetoin [cytosol]. R acetoin diffusion, no gene assigned.
- Acetate [extracellular space] <-> Acetate [cytosol]. acetate transporter, no gene assigned.
- Adenine [extracellular space] + H+ [extracellular space] -> Adenine [cytosol] + H+ [cytosol]. adenine transport in via proton symport, no gene assigned.
- Adenosine [extracellular space] + H+ [extracellular space] <-> Adenosine [cytosol] + H+ [cytosol]. Adenosine Transport Cnt3, no gene assigned.
- Adenosylcobalamin [extracellular space] + ATP [cytosol] + H2O [cytosol] -> Adenosylcobalamin [cytosol] + ADP [cytosol] + H+ [cytosol] + phosphate [cytosol]. Adenosylcobalamin transport via ABC system, encoded by 1158634.3.1404_56.peg or 1158634.3.1405_55.peg.
- L-alanyl-L-aspartate [extracellular space] + ATP [cytosol] + H2O [cytosol] -> ADP [cytosol] + L-alanyl-L-aspartate [cytosol] + H+ [cytosol] + phosphate [cytosol]. L-alanyl-L-aspartate transport via ABC system, encoded by (UE7_RS15885 or UE7_RS06735) or (UE7_RS15875 or UE7_RS06725) or (UE7_RS06730 or UE7_RS15890) or (UE7_RS06255 or UE7_RS09690 or UE7_RS14435 or UE7_RS11055 or UE7_RS07590 or UE7_RS15785 or UE7_RS06710 or UE7_RS03640 or UE7_RS15585 or UE7_RS15870).
- L-alanyl-L-glutamine [extracellular space] + ATP [cytosol] + H2O [cytosol] -> ADP [cytosol] + L-alanyl-L-glutamine [cytosol] + H+ [cytosol] + phosphate [cytosol]. L-alanyl-L-glutamine transport via ABC system, encoded by (UE7_RS15885 or UE7_RS06735) or (UE7_RS06725 or UE7_RS15875) or (UE7_RS06730 or UE7_RS15890) or (UE7_RS15585 or UE7_RS03640 or UE7_RS06710 or UE7_RS07590 or UE7_RS15785 or UE7_RS15870 or UE7_RS06255 or UE7_RS11055 or UE7_RS09690 or UE7_RS14435).
- L-alanyl-L-glutamate [extracellular space] + ATP [cytosol] + H2O [cytosol] -> ADP [cytosol] + L-alanyl-L-glutamate [cytosol] + H+ [cytosol] + phosphate [cytosol]. L-alanyl-L-glutamate transport via ABC system, encoded by (UE7_RS06735 or UE7_RS15885) or (UE7_RS06725 or UE7_RS15875) or (UE7_RS15890 or UE7_RS06730) or (UE7_RS15870 or UE7_RS15785 or UE7_RS07590 or UE7_RS06710 or UE7_RS03640 or UE7_RS15585 or UE7_RS09690 or UE7_RS14435 or UE7_RS11055 or UE7_RS06255).
- L-alanylglycine [extracellular space] + ATP [cytosol] + H2O [cytosol] -> ADP [cytosol] + L-alanylglycine [cytosol] + H+ [cytosol] + phosphate [cytosol]. L-alanylglycine transport via ABC system, encoded by (UE7_RS15885 or UE7_RS06735) or (UE7_RS15875 or UE7_RS06725) or (UE7_RS15890 or UE7_RS06730) or (UE7_RS06255 or UE7_RS11055 or UE7_RS09690 or UE7_RS14435 or UE7_RS07590 or UE7_RS15785 or UE7_RS15585 or UE7_RS06710 or UE7_RS03640 or UE7_RS15870).
- L-alanyl-L-histidine [extracellular space] + ATP [cytosol] + H2O [cytosol] -> ADP [cytosol] + L-alanyl-L-histidine [cytosol] + H+ [cytosol] + phosphate [cytosol]. L-alanyl-L-histidine transport via ABC system, encoded by (UE7_RS06735 or UE7_RS15885) or (UE7_RS06725 or UE7_RS15875) or (UE7_RS15890 or UE7_RS06730) or (UE7_RS06255 or UE7_RS11055 or UE7_RS14435 or UE7_RS09690 or UE7_RS15585 or UE7_RS03640 or UE7_RS06710 or UE7_RS15785 or UE7_RS07590 or UE7_RS15870).
- L-alanyl-L-leucine [extracellular space] + ATP [cytosol] + H2O [cytosol] -> ADP [cytosol] + L-alanyl-L-leucine [cytosol] + H+ [cytosol] + phosphate [cytosol]. L-alanyl-L-leucine transport via ABC system, encoded by (UE7_RS06735 or UE7_RS15885) or (UE7_RS06725 or UE7_RS15875) or (UE7_RS15890 or UE7_RS06730) or (UE7_RS15870 or UE7_RS15785 or UE7_RS07590 or UE7_RS15585 or UE7_RS03640 or UE7_RS06710 or UE7_RS11055 or UE7_RS14435 or UE7_RS09690 or UE7_RS06255).
- L-alanine [extracellular space] <-> L-alanine [cytosol]. Transport of Alanine via Pat4, encoded by 1158634.3.945.peg.
- L-alanyl-L-threonine [extracellular space] + ATP [cytosol] + H2O [cytosol] -> ADP [cytosol] + L-alanyl-L-threonine [cytosol] + H+ [cytosol] + phosphate [cytosol]. L-alanyl-L-threonine transport via ABC system, encoded by (UE7_RS15885 or UE7_RS06735) or (UE7_RS06725 or UE7_RS15875) or (UE7_RS15890 or UE7_RS06730) or (UE7_RS06255 or UE7_RS09690 or UE7_RS14435 or UE7_RS11055 or UE7_RS07590 or UE7_RS15785 or UE7_RS06710 or UE7_RS03640 or UE7_RS15585 or UE7_RS15870).
- Allantoin [extracellular space] + H+ [extracellular space] <-> Allantoin [cytosol] + H+ [cytosol]. Allatoin transport in via proton symport, encoded by UE7_RS16615 or UE7_RS15415.
- Arbutin [extracellular space] + Phosphoenolpyruvate [cytosol] -> Arbutin 6-phosphate [cytosol] + Pyruvate [cytosol]. arbutin transport via PEP:Pyr PTS, encoded by (UE7_RS04555 or UE7_RS13850 or UE7_RS10180) and unknown gene and UE7_RS05805 and (UE7_RS04555 or UE7_RS10180 or UE7_RS13850) and (UE7_RS13850 or UE7_RS10180 or UE7_RS04555).
- L-arabinose [extracellular space] + ATP [cytosol] + H2O [cytosol] -> ADP [cytosol] + L-arabinose [cytosol] + H+ [cytosol] + phosphate [cytosol]. L-arabinose transport via ABC system (EC 3.6.3.17), encoded by (UE7_RS12490 and UE7_RS12485 and UE7_RS12480) or UE7_RS06865.
- L-arginine [extracellular space] + ATP [cytosol] + H2O [cytosol] -> ADP [cytosol] + L-arginine [cytosol] + H+ [cytosol] + phosphate [cytosol]. L-arginine transport via ABC system (EC 3.6.3.21), encoded by 1158634.3.691_30.peg.
- L-arginine [extracellular space] + Ornithine [cytosol] <-> L-arginine [cytosol] + Ornithine [extracellular space]. Y+Lat2 Utilized Transport, encoded by 1158634.3.146.peg.
- L-arginine [extracellular space] + H+ [extracellular space] -> L-arginine [cytosol] + H+ [cytosol]. L arginine transport in via proton symport, no gene assigned.
- Arsenobetaine [extracellular space] + ATP [cytosol] + H2O [cytosol] -> ADP [cytosol] + Arsenobetaine [cytosol] + H+ [cytosol] + phosphate [cytosol]. arsenobetaine transport in via ABC system, encoded by UE7_RS14045 and UE7_RS14045 and UE7_RS14040.
- L-asparagine [extracellular space] + H+ [extracellular space] <-> L-asparagine [cytosol] + H+ [cytosol]. L-asparagine reversible transport via proton symport, no gene assigned.
- L-aspartate [extracellular space] + H+ [extracellular space] <-> L-aspartate [cytosol] + H+ [cytosol]. L-aspartate reversible transport via proton symport, no gene assigned.
- calcium(2+) [extracellular space] + H+ [cytosol] -> calcium(2+) [cytosol] + H+ [extracellular space]. Calcium transport via proton antiport, irreversible, no gene assigned.
- ATP [cytosol] + Cob(I)alamin [extracellular space] + H2O [cytosol] -> ADP [cytosol] + Cob(I)alamin [cytosol] + H+ [cytosol] + phosphate [cytosol]. Cob(1)alamin transport via ABC system (EC 3.6.3.33), encoded by UE7_RS10335 and UE7_RS10330 and UE7_RS10325 and unknown gene.
- ATP [cytosol] + Cob(II)alamin [extracellular space] + H2O [cytosol] -> ADP [cytosol] + Cob(II)alamin [cytosol] + H+ [cytosol] + phosphate [cytosol]. Cob(II)alamin transport via ABC system, encoded by UE7_RS10330 and UE7_RS10325 and UE7_RS10335.
- ATP [cytosol] + Cadmium [cytosol] + H2O [cytosol] -> ADP [cytosol] + Cadmium [extracellular space] + H+ [cytosol] + phosphate [cytosol]. cadmium transport out via ABC system (EC 3.6.3.3, 3.6.3.46), encoded by UE7_RS12750 or UE7_RS06030 or UE7_RS13970 or UE7_RS09480 or UE7_RS12775 or UE7_RS06560.
- cellobiose [extracellular space] + Phosphoenolpyruvate [cytosol] -> 6-Phospho-beta-D-glucosyl-(1,4)-D-glucose [cytosol] + Pyruvate [cytosol]. cellobiose transport via PEPPyr PTS, encoded by (UE7_RS07280 and (UE7_RS06385 or UE7_RS08290 or UE7_RS07255 or UE7_RS09790 or UE7_RS04665 or UE7_RS07285)) or (UE7_RS10950 or UE7_RS08285 or UE7_RS07275 or UE7_RS07250).
- ATP [cytosol] + L-cysteinylglycine [extracellular space] + H2O [cytosol] -> ADP [cytosol] + L-cysteinylglycine [cytosol] + H+ [cytosol] + phosphate [cytosol]. L-cysteinylglycine transport via ABC system, encoded by (UE7_RS06735 or UE7_RS15885) or (UE7_RS06725 or UE7_RS15875) or (UE7_RS06730 or UE7_RS15890) or (UE7_RS14435 or UE7_RS09690 or UE7_RS11055 or UE7_RS06255 or UE7_RS15870 or UE7_RS06710 or UE7_RS03640 or UE7_RS15585 or UE7_RS07590 or UE7_RS15785).
- ATP [cytosol] + Choline [extracellular space] + H2O [cytosol] -> ADP [cytosol] + Choline [cytosol] + H+ [cytosol] + phosphate [cytosol]. choline transport via ABC system, encoded by UE7_RS06525 and UE7_RS06520 and UE7_RS06515 and UE7_RS06510.
- ATP [cytosol] + Choline sulfate [extracellular space] + H2O [cytosol] -> ADP [cytosol] + Choline sulfate [cytosol] + H+ [cytosol] + phosphate [cytosol]. Choline ABC transport, encoded by UE7_RS06525 and UE7_RS06520 and UE7_RS06510 and UE7_RS06515.
- Citrate [extracellular space] + H+ [extracellular space] -> Citrate [cytosol] + H+ [cytosol]. citrate transport in via proton symport, no gene assigned.
- CO2 [extracellular space] <-> CO2 [cytosol]. CO2 Transporter via Diffusion, no gene assigned.
- Co2+ [cytosol] <-> Co2+ [extracellular space]. cobalt transport in/out via permease (no H+), encoded by UE7_RS07125.
- ATP [cytosol] + L-Carnitine [extracellular space] + H2O [cytosol] -> ADP [cytosol] + L-Carnitine [cytosol] + H+ [cytosol] + phosphate [cytosol]. L-carnitine transport via ABC system, encoded by UE7_RS06525 and UE7_RS06520 and UE7_RS06515 and UE7_RS06510.
- cytosine [extracellular space] + H+ [extracellular space] -> cytosine [cytosol] + H+ [cytosol]. cytosine transport in via proton symport, encoded by UE7_RS16615.
- ATP [cytosol] + crotonobetaine [extracellular space] + H2O [cytosol] -> ADP [cytosol] + crotonobetaine [cytosol] + H+ [cytosol] + phosphate [cytosol]. Crotono-betaine ABC transport, encoded by UE7_RS14045 and UE7_RS14045 and UE7_RS14040.
- L-cysteine [extracellular space] + H+ [extracellular space] <-> L-cysteine [cytosol] + H+ [cytosol]. L-cysteine reversible transport via proton symport, no gene assigned.
- ATP [cytosol] + Gemcitabine [extracellular space] + H2O [cytosol] -> ADP [cytosol] + Gemcitabine [cytosol] + H+ [cytosol] + phosphate [cytosol]. Gemcitabine (2,2-difluorodeoxycytidine) Purine nucleoside ABC transporter, encoded by 1158634.3.179_22.peg or 1158634.3.180_22.peg or 1158634.3.181_23.peg or 1158634.3.182_24.peg or 1158634.3.183_25.peg.
- 2,2-Difluorodeoxyuridine [cytosol] -> 2,2-Difluorodeoxyuridine [extracellular space]. 2,2-Difluorodeoxyuridine export, encoded by 1158634.3.179_22.peg or 1158634.3.180_22.peg or 1158634.3.181_23.peg or 1158634.3.182_24.peg or 1158634.3.183_25.peg.
- L-dopa [extracellular space] + Dopamine [cytosol] <-> L-dopa [cytosol] + Dopamine [extracellular space]. L-Dopa/Dopamine antiport, encoded by 1158634.3.425.peg.
- L-dopa [extracellular space] + Dopamine [cytosol] + H+ [cytosol] + Sodium [extracellular space] <-> L-dopa [cytosol] + Dopamine [extracellular space] + H+ [extracellular space] + Sodium [cytosol]. L-Dopa/Dopamine antiport via Na+ and proton, encoded by 1158634.3.426.peg.
- ATP [cytosol] + 2-deoxy-D-ribose [extracellular space] + H2O [cytosol] -> ADP [cytosol] + 2-deoxy-D-ribose [cytosol] + H+ [cytosol] + phosphate [cytosol]. Deoxyribose transport via ABC system, encoded by unknown gene and UE7_RS15230 and unknown genes.
- Ethanolamine [extracellular space] + H+ [extracellular space] -> Ethanolamine [cytosol] + H+ [cytosol]. Ethanolamine transport in via proton symport, encoded by UE7_RS10235.
- Ethanol [extracellular space] + H+ [extracellular space] <-> Ethanol [cytosol] + H+ [cytosol]. ethanol reversible transport via proton symport, no gene assigned.
- 5-Fluorocytosine [extracellular space] <-> 5-Fluorocytosine [cytosol]. 5-fluorocytosine transport via Faciliated Diffusion, no gene assigned.
- ATP [cytosol] + Fe2+ [extracellular space] + H2O [cytosol] -> ADP [cytosol] + Fe2+ [cytosol] + H+ [cytosol] + phosphate [cytosol]. iron (II) transport via ABC system, encoded by UE7_RS05275.
- ATP [cytosol] + Fe3+ [extracellular space] + H2O [cytosol] -> ADP [cytosol] + Fe3+ [cytosol] + H+ [cytosol] + phosphate [cytosol]. iron (III) transport via ABC system (EC 3.6.3.30), no gene assigned.
- ATP [cytosol] + Ferrichrome [extracellular space] + H2O [cytosol] -> ADP [cytosol] + Ferrichrome [cytosol] + H+ [cytosol] + phosphate [cytosol]. Ferrichrome transport via ABC module, encoded by (UE7_RS15790 and (UE7_RS15800 or UE7_RS15805) and UE7_RS15795) or (unknown gene and UE7_RS04100 and unknown genes.
- ATP [cytosol] + Folate [cytosol] + H2O [cytosol] -> ADP [cytosol] + Folate [extracellular space] + H+ [cytosol] + phosphate [cytosol]. Folate Transport by ABCa11, encoded by 1158634.3.737_25.peg.
- Folate [cytosol] -> Folate [extracellular space]. Folate secretion, no gene assigned.
- Formate [extracellular space] + H+ [extracellular space] <-> Formate [cytosol] + H+ [cytosol]. formate transport in via proton symport, encoded by UE7_RS15725 or UE7_RS09410.
- D-Fructose [extracellular space] + Phosphoenolpyruvate [cytosol] -> D-Fructose 1-phosphate [cytosol] + Pyruvate [cytosol]. D-fructose transport via PEP:Pyr PTS, encoded by (UE7_RS05835 or UE7_RS09715 or UE7_RS09725) and unknown gene and (UE7_RS09715 or UE7_RS05835 or UE7_RS09725) and UE7_RS05805 and (UE7_RS09715 or UE7_RS09720 or UE7_RS05835 or UE7_RS09725).
- D-Fructose [extracellular space] <-> D-Fructose [cytosol]. Transport of D-Fructose via Uniport, no gene assigned.
- galactitol [extracellular space] + Phosphoenolpyruvate [cytosol] -> Galactitol 1-phosphate [cytosol] + Pyruvate [cytosol]. Galactitol transport via PEP:Pyr PTS, encoded by unknown genes and UE7_RS05805 and unknown genes.
- ATP [cytosol] + D-Galactose [extracellular space] + H2O [cytosol] -> ADP [cytosol] + D-Galactose [cytosol] + H+ [cytosol] + phosphate [cytosol]. D-galactose transport via ABC system (EC 3.6.3.17), no gene assigned.
- D-Galactose [extracellular space] <-> D-Galactose [cytosol]. Galactose Transport (Uniport), no gene assigned.
- D-Glucosamine [extracellular space] + Phosphoenolpyruvate [cytosol] -> D-Glucosamine 6-phosphate [cytosol] + Pyruvate [cytosol]. D-glucosamine transport via PEP:Pyr PTS, encoded by UE7_RS05805 and unknown gene.
- ATP [cytosol] + gamma-butyrobetaine [extracellular space] + H2O [cytosol] -> ADP [cytosol] + gamma-butyrobetaine [cytosol] + H+ [cytosol] + phosphate [cytosol]. gbbtn[c] ABC transport, encoded by UE7_RS14045 and UE7_RS14045 and UE7_RS14040.
- D-gluconate [extracellular space] + H+ [extracellular space] <-> D-gluconate [cytosol] + H+ [cytosol]. D-gluconate transport via proton symport, reversible, no gene assigned.
- ATP [cytosol] + D-glucose [extracellular space] + H2O [cytosol] -> ADP [cytosol] + D-glucose [cytosol] + H+ [cytosol] + phosphate [cytosol]. D-glucose transport via ABC system (EC 3.6.3.17), encoded by (UE7_RS12485 and UE7_RS12480 and UE7_RS12490) or UE7_RS06865.
- D-glucose [extracellular space] + Phosphoenolpyruvate [cytosol] -> D-Glucose 6-phosphate [cytosol] + Pyruvate [cytosol]. D-glucose transport via PEP:Pyr PTS, encoded by unknown genes and UE7_RS13310) or (unknown gene and UE7_RS13310 and UE7_RS05805 and unknown genes or ((UE7_RS03485 or UE7_RS06960) and (UE7_RS06960 or UE7_RS03485)).
- ATP [cytosol] + L-glutamine [extracellular space] + H2O [cytosol] -> ADP [cytosol] + L-glutamine [cytosol] + H+ [cytosol] + phosphate [cytosol]. L-glutamine transport via ABC system (EC 3.6.3.21), encoded by 1158634.3.1436_24.peg.
- L-glutamate [extracellular space] + H+ [extracellular space] <-> L-glutamate [cytosol] + H+ [cytosol]. L-glutamate transport via proton symport, reversible, encoded by UE7_RS04850.
- ATP [cytosol] + Glycyl-L-asparagine [extracellular space] + H2O [cytosol] -> ADP [cytosol] + Glycyl-L-asparagine [cytosol] + H+ [cytosol] + phosphate [cytosol]. Glycyl-L-asparagine transport via ABC system, encoded by (UE7_RS15885 or UE7_RS06735) or (UE7_RS15875 or UE7_RS06725) or (UE7_RS15890 or UE7_RS06730) or (UE7_RS06255 or UE7_RS11055 or UE7_RS09690 or UE7_RS14435 or UE7_RS15585 or UE7_RS03640 or UE7_RS06710 or UE7_RS15785 or UE7_RS07590 or UE7_RS15870).
- ATP [cytosol] + Glycyl-L-aspartate [extracellular space] + H2O [cytosol] -> ADP [cytosol] + Glycyl-L-aspartate [cytosol] + H+ [cytosol] + phosphate [cytosol]. Glycyl-L-aspartate transport via ABC system, encoded by (UE7_RS06735 or UE7_RS15885) or (UE7_RS06725 or UE7_RS15875) or (UE7_RS15890 or UE7_RS06730) or (UE7_RS11055 or UE7_RS14435 or UE7_RS09690 or UE7_RS06255 or UE7_RS15870 or UE7_RS15585 or UE7_RS06710 or UE7_RS03640 or UE7_RS07590 or UE7_RS15785).
- ATP [cytosol] + glycine betaine [extracellular space] + H2O [cytosol] -> ADP [cytosol] + glycine betaine [cytosol] + H+ [cytosol] + phosphate [cytosol]. Glycine betaine transport via ABC system, encoded by (UE7_RS14040 and UE7_RS14045 and UE7_RS14045) or UE7_RS05550 or UE7_RS05555 or UE7_RS14040.
- ATP [cytosol] + Gly-Cys [extracellular space] + H2O [cytosol] -> ADP [cytosol] + Gly-Cys [cytosol] + H+ [cytosol] + phosphate [cytosol]. Gly-Cys ABC transporter, encoded by (UE7_RS15885 or UE7_RS06735) or (UE7_RS06725 or UE7_RS15875) or (UE7_RS06730 or UE7_RS15890) or (UE7_RS11055 or UE7_RS09690 or UE7_RS14435 or UE7_RS06255 or UE7_RS15870 or UE7_RS15585 or UE7_RS03640 or UE7_RS06710 or UE7_RS15785 or UE7_RS07590).
- Glycerol [cytosol] <-> Glycerol [extracellular space]. Glycerol Transport via Channel, encoded by UE7_RS11345.
- ATP [cytosol] + Glycyl-L-glutamine [extracellular space] + H2O [cytosol] -> ADP [cytosol] + Glycyl-L-glutamine [cytosol] + H+ [cytosol] + phosphate [cytosol]. Glycyl-L-glutamine transport via ABC system, encoded by (UE7_RS06735 or UE7_RS15885) or (UE7_RS06725 or UE7_RS15875) or (UE7_RS06730 or UE7_RS15890) or (UE7_RS15870 or UE7_RS15585 or UE7_RS06710 or UE7_RS03640 or UE7_RS15785 or UE7_RS07590 or UE7_RS11055 or UE7_RS09690 or UE7_RS14435 or UE7_RS06255).
- ATP [cytosol] + Glycyl-L-glutamate [extracellular space] + H2O [cytosol] -> ADP [cytosol] + Glycyl-L-glutamate [cytosol] + H+ [cytosol] + phosphate [cytosol]. Glycyl-L-glutamate transport via ABC system, encoded by (UE7_RS15885 or UE7_RS06735) or (UE7_RS06725 or UE7_RS15875) or (UE7_RS15890 or UE7_RS06730) or (UE7_RS06255 or UE7_RS11055 or UE7_RS14435 or UE7_RS09690 or UE7_RS15585 or UE7_RS03640 or UE7_RS06710 or UE7_RS15785 or UE7_RS07590 or UE7_RS15870).
- Glycylleucine [extracellular space] + H+ [extracellular space] -> Glycylleucine [cytosol] + H+ [cytosol]. Transport of Glycylleucine by the Apical Pept1 Amino Acid Transporters, encoded by (UE7_RS06735 or UE7_RS15885) or (UE7_RS15875 or UE7_RS06725) or (UE7_RS06730 or UE7_RS15890) or (UE7_RS11055 or UE7_RS14435 or UE7_RS09690 or UE7_RS06255 or UE7_RS15870 or UE7_RS15585 or UE7_RS03640 or UE7_RS06710 or UE7_RS07590 or UE7_RS15785).
- ATP [cytosol] + Glycyl-L-methionine [extracellular space] + H2O [cytosol] -> ADP [cytosol] + Glycyl-L-methionine [cytosol] + H+ [cytosol] + phosphate [cytosol]. Glycyl-L-methionine transport via ABC system, encoded by (UE7_RS15885 or UE7_RS06735) or (UE7_RS06725 or UE7_RS15875) or (UE7_RS06730 or UE7_RS15890) or (UE7_RS15870 or UE7_RS07590 or UE7_RS15785 or UE7_RS15585 or UE7_RS06710 or UE7_RS03640 or UE7_RS11055 or UE7_RS14435 or UE7_RS09690 or UE7_RS06255).